39778.224 (emmamglass/PATHGENN): Nitrogen metabolism
Organism: Veillonella dispar
5 reactions and 9 genes.
The model file names no subsystems; reactions are grouped by the subsystem or pathway that their identifiers have in BiGG, VMH, KEGG or MetaCyc, so a group may be only a fragment of its pathway.
The model names genes by KEGG entries, such as vdn:NCTC11831_00606. These are probably homologs, not this organism's own genes.

1. ATP:carbamate phosphotransferase (rxn01016_c), EC 2.7.2.2
   Carbamate + ATP <-> Carbamoylphosphate + ADP  (cytosol)
   Genes: vdn:NCTC11831_00606 or vdn:NCTC11831_01376 or haxi:HAALTHF_04080n or vdn:NCTC11831_01375

2. ethylnitronate:oxygen 2-oxidoreductase (nitrite-forming) (rxn14250_c), EC 1.13.12.16
   Ethylnitronate + O2 + H+ + FMNH2 <-> Nitrite + H2O + FMN + Acetaldehyde  (cytosol)
   Genes: vdn:NCTC11831_01236

3. ammonium-hydroxide:NADP+ oxidoreductase (rxn14028_c), EC 1.7.1.4
   3 NADH + 4 H+ + Nitrite -> NH4OH + H2O + 3 NAD  (cytosol)
   Genes: asd:AS9A_0115 or ocd:FHY55_16500

4. Hydroxylamine Reductase (Nadh) (rxn27936_c), EC 1.7.1.10, 1.7.99.1
   Hydroxylamine + NADH + 2 H+ -> H2O + NAD + NH3  (cytosol)
   Genes: vat:B7L28_07770

5. reduced ferredoxin:dinitrogen oxidoreductase (ATP-hydrolysing) (rxn06874_c), EC 1.18.6.1
   N2 + 16 H2O + 16 ATP + 8 Reducedferredoxin <-> 16 ADP + 16 Phosphate + 2 NH3 + 6 H+ + 8 Oxidizedferredoxin + H2  (cytosol)
   Genes: rpe:RPE_3190